AGORA2 Campylobacter coli H6: Reactions with no subsystem
Organism: Campylobacter coli H6
21 reactions and 8 genes.

- ADP [cytosol] + 4 H+ [periplasm] + phosphate [cytosol] → ATP [cytosol] + H2O [cytosol] + 3 H+ [cytosol]. ATP synthase (four protons for one ATP), periplasmatic, no gene assigned.
- 2 H+ [cytosol] + 0.5 O2 [cytosol] + Ubiquinol-8 [cytosol] → H2O [cytosol] + 2 H+ [periplasm] + Ubiquinone-8 [cytosol]. cytochrome oxidase bd (ubiquinol-8: 2 protons), periplasmatic, no gene assigned.
- H+ + NADH + Riboflavin → NAD+ + Reduced riboflavin in the cytosol. flavin reductase (NAD) (EC 1.5.1.36, 1.5.1.41), encoded by CCO91_RS05050.
- Hydrogen [cytosol] + 2 H+ [cytosol] + Ubiquinone-8 [cytosol] → 2 H+ [periplasm] + Ubiquinol-8 [cytosol]. hydrogenase (ubiquinone-8: 2 protons), periplasmatic, no gene assigned.
- 4.5 H+ [cytosol] + NADH [cytosol] + Ubiquinone-8 [cytosol] → 3.5 H+ [periplasm] + NAD+ [cytosol] + Ubiquinol-8 [cytosol]. NADH dehydrogenase (ubiquinone-8 & 3.5 protons), periplasmatic, no gene assigned.
- Nitrate [periplasm] + Ubiquinol-8 [cytosol] → H2O [periplasm] + Nitrite [periplasm] + Ubiquinone-8 [cytosol]. Respiratory nitrate reductase, periplasmic (Ubiquinol), periplasmatic, no gene assigned.
- 2 H+ [periplasm] + 3 Menaquinol 8 [cytosol] + Nitrite [periplasm] → 2 H2O [periplasm] + 3 Menaquinone 8 [cytosol] + Ammonium [periplasm]. Ammonia-forming cytochrome c nitrite reductase, periplasmic (Menaquinol), periplasmatic, no gene assigned.
- Hydrogen [cytosol] + 2 H+ [cytosol] + Menaquinone 8 [cytosol] → 2 H+ [periplasm] + Menaquinol 8 [cytosol]. Hydrogenase (menaquinone8: 2 protons), periplasmatic, no gene assigned.
- 4 H+ [cytosol] + Menaquinol 8 [cytosol] + 0.5 O2 [cytosol] → H2O [cytosol] + 4 H+ [periplasm] + Menaquinone 8 [cytosol]. Cytochrome oxidase, proton pump (Menaquinol), periplasmatic, no gene assigned.
- 0.0030965 10-Formyltetrahydrofolate + 0.0030965 2-Demethylmenaquinone 8 + 0.0030965 5-Methyltetrahydrofolate + 0.0030965 acyl carrier protein + 0.025011 Peptidoglycan polymer (n subunits) + 0.0030965 Adenosylcobalamin + 0.42793 L-alanine + 0.0030965 S-Adenosyl-L-methionine + 0.2467 L-arginine + 0.20083 L-asparagine + 0.20083 L-aspartate + 40.1102 ATP + 0.0030965 calcium(2+) + 0.0030965 Chloride + 0.010648 cardiolipin (tetraoctadecanoyl, n-C18:0) + 0.010648 cardiolipin (14-methyl-hexadecanoyl, anteiso-C17) + 0.010648 cardiolipin (15-methyl-hexadecanoyl, iso-C17) + 0.0030965 CoA + 0.0030965 Co2+ + 0.025011 core oligosaccharide lipid A + 0.084104 CTP + 0.0030965 Cu2+ + 0.076147 L-cysteine + 0.021952 dATP + 0.010095 dCTP + 0.010095 dGTP + DNA replication + 0.02504 dTDP-L-rhamnose + 0.021952 dTTP + 0.0030965 FAD + 0.0030965 Fe2+ + 0.0030965 Fe3+ + 0.21909 L-glutamine + 0.21909 L-glutamate + 0.50987 Glycine + 0.0030965 Reduced glutathione + 0.13541 GTP + 35.5403 H2O + 0.079264 L-histidine + 0.2418 L-isoleucine + 0.0030965 potassium + 0.02504 KDO(2)-lipid IV(A) with laurate + 0.37539 L-leucine + 0.28544 L-lysine + 0.1278 L-methionine + 0.0030965 magnesium + 0.0030965 Mn2+ + 0.0030965 Menaquinone 8 + 0.0030965 NAD+ + 0.0030965 NADP+ + 0.010648 phosphatidylethanolamine (dioctadecanoyl, n-C18:0) + 0.010648 Phosphatidylethanolamine (14-methyl-hexadecanoyl, anteiso-C17) + 0.010648 Phosphatidylethanolamine (15-methyl-hexadecanoyl, iso-C17) + 0.010648 Phosphatidylglycerol (dioctadecanoyl, n-C18:0) + 0.010648 Phosphatidylglycerol (14-methyl-hexadecanoyl, anteiso-C17) + 0.010648 Phosphatidylglycerol (15-methyl-hexadecanoyl, iso-C17) + 0.15452 L-phenylalanine + 0.0030965 Protoheme + 0.18435 L-proline + Protein biosynthesis + 0.0030965 Putrescine + 0.0030965 Pyridoxal 5-phosphate + 0.0030965 Ubiquinone-8 + 0.0030965 Riboflavin + RNA transcription + 0.17946 L-serine + 0.0030965 Siroheme + 0.0030965 sulfate + 0.0030965 Spermidine + 0.0030965 5,6,7,8-Tetrahydrofolate + 0.0030965 Thiamine diphosphate + 0.21107 L-threonine + 0.047202 L-tryptophan + 0.12068 L-tyrosine + 0.025011 Undecaprenyl diphosphate + 0.090832 UTP + 0.35223 L-valine + 0.0030965 Zinc → 0.025011 Peptidoglycan polymer (n-1 subunits) + 40 ADP + 0.0030965 apoprotein + Produced biomass + 0.0030965 Cobinamide + 0.0030965 5,6-Dimethylbenzimidazole + 40 H+ + 39.9969 phosphate + 0.48461 Diphosphate in the cytosol. bio1, no gene assigned.
- 2 H+ [cytosol] + Menaquinol 8 [cytosol] + 0.5 O2 [cytosol] → H2O [cytosol] + 2 H+ [periplasm] + Menaquinone 8 [cytosol]. cytochrome oxidase bd (menaquinol-8: 2 protons), periplasmatic, no gene assigned.
- Dimethyl sulfoxide [periplasm] + Menaquinol 8 [cytosol] → Dimethyl sulfide [periplasm] + H2O [periplasm] + Menaquinone 8 [cytosol]. Dimethyl sulfoxide reductase (Menaquinol), periplasmatic, no gene assigned.
- Menaquinol 8 [cytosol] + Nitrate [periplasm] → H2O [periplasm] + Menaquinone 8 [cytosol] + Nitrite [periplasm]. Respiratory nitrate reductase, periplasmic (Menaquinol), periplasmatic, no gene assigned.
- 2 H+ [periplasm] + Nitrite [periplasm] + 3 Ubiquinol-8 [cytosol] → 2 H2O [periplasm] + Ammonium [periplasm] + 3 Ubiquinone-8 [cytosol]. Ammonia-forming cytochrome c nitrite reductase, periplasmic (Ubiquinol), periplasmatic, no gene assigned.
- H+ [periplasm] + Menaquinol 8 [cytosol] + Trimethylamine N-oxide [periplasm] → H2O [periplasm] + Menaquinone 8 [cytosol] + trimethylamine [periplasm]. Trimethylamine N-oxide reductase menaquinol 8 (extracellular) irreversible, periplasmatic, no gene assigned.
- 2-Demethylmenaquinol 8 [cytosol] + H+ [periplasm] + Trimethylamine N-oxide [periplasm] ⇌ 2-Demethylmenaquinone 8 [cytosol] + H2O [periplasm] + trimethylamine [periplasm]. Trimethylamine N-oxide reductase demethylmenaquinol 8 (extracellular), periplasmatic, no gene assigned.
- 2-Demethylmenaquinone 8 + Hydrogen → 2-Demethylmenaquinol 8 in the cytosol. Hydrogenase (Demethylmenaquinone-8: 2 protons) (EC 1.12.99.6), encoded by unknown gene and CCO91_RS01055.
- 2-Demethylmenaquinol 8 [cytosol] + Dimethyl sulfoxide [periplasm] → 2-Demethylmenaquinone 8 [cytosol] + Dimethyl sulfide [periplasm] + H2O [periplasm]. Dimethyl sulfoxide reductase (2-demethylmenaquinone), periplasmatic, no gene assigned.
- Glycerol 3-phosphate + Chinone ⇌ Dihydroxyacetone phosphate + Hydroquinone in the cytosol. sn-glycerol 3-phosphate:quinone oxidoreductase, encoded by FOC43_RS01685.
- 2 Ferrocytochrome C + 2 H+ + 0.5 O2 → 2 Ferricytochrome c + H2O in the cytosol. cytochrome-c oxidase (2 protons) (EC 1.9.3.1), encoded by CCO91_RS05765 or CCO91_RS05760 or CCO91_RS05755 or CCO91_RS05750.
- 6 Ferricytochrome c + 2 H2O + Ammonium ⇌ 6 Ferrocytochrome C + 8 H+ + Nitrite in the cytosol. Cytochrome c nitrite reductase (EC 1.7.2.2), encoded by CCO91_RS02415.

Genes: CCO91_RS05765, CCO91_RS05760, CCO91_RS05755, CCO91_RS05750, CCO91_RS05050, CCO91_RS01055, CCO91_RS02415, FOC43_RS01685